One subsystem of C3M10 (sirno/niche_expansion_data), a genome-scale metabolic model of an organism or community that the file does not name: 137 reactions and 20 genes.
The model file names no subsystems; reactions are grouped by the subsystem or pathway that their identifiers have in BiGG, VMH, KEGG or MetaCyc, so a group may be only a fragment of its pathway.

1. Acyl-(acyl carrier protein):phosphate acyltransferase (C12:0)
   Dodecanoyl-ACP (n-C12:0ACP) + H+ + Phosphate => Acyl carrier protein + Dodecanoly-phosphate (n-C12:0)  (cytosol)
   Genes: SEED_fig_6666666_304727_peg_4045 or SEED_fig_6666666_304727_peg_4136 or (SEED_fig_6666666_304727_peg_4045 and SEED_fig_6666666_304727_peg_4136)

2. Acyl-phosphate:glycerol-3-phosphate acyltransferase (C12:0)
   Dodecanoly-phosphate (n-C12:0) + Glycerol 3-phosphate => 1-dodecanoyl-sn-glycerol 3-phosphate + H+ + Phosphate  (cytosol)
   Genes: SEED_fig_6666666_304727_peg_3720

3. 1-tetradecanoyl-sn-glycerol 3-phosphate O-acyltransferase (n-C12:0), EC 2.3.1.51
   1-dodecanoyl-sn-glycerol 3-phosphate + Dodecanoyl-ACP (n-C12:0ACP) => Acyl carrier protein + 1,2-didodecanoyl-sn-glycerol 3-phosphate  (cytosol)
   Genes: SEED_fig_6666666_304727_peg_1274

4. CDP-diacylglycerol synthetase (n-C12:0), EC 2.7.7.41
   CTP + H+ + 1,2-didodecanoyl-sn-glycerol 3-phosphate => CDP-1,2-didodecanoylglycerol + Diphosphate  (cytosol)
   Genes: SEED_fig_6666666_304727_peg_3914

5. Phosphatidylglycerol synthase (n-C12:0), EC 2.7.8.5
   CDP-1,2-didodecanoylglycerol + Glycerol 3-phosphate => CMP + H+ + Phosphatidylglycerophosphate (didodecanoyl, n-C12:0)  (cytosol)
   Genes: SEED_fig_6666666_304727_peg_3732

6. Phosphatidylglycerol phosphate phosphatase (n-C14:0), EC 3.1.3.27
   H2O + Phosphatidylglycerophosphate (didodecanoyl, n-C12:0) => Phosphatidylglycerol (didodecanoyl, n-C12:0) + Phosphate  (cytosol)
   Genes: SEED_fig_6666666_304727_peg_1643

7. Phosphatidylserine syntase (n-C12:0), EC 2.7.8.8
   CDP-1,2-didodecanoylglycerol + L-Serine => CMP + H+ + Phosphatidylserine (didodecanoyl, n-C12:0)  (cytosol)

8. Phosphatidylserine decarboxylase (n-C12:0), EC 4.1.1.65
   H+ + Phosphatidylserine (didodecanoyl, n-C12:0) => CO2 + Phosphatidylethanolamine (didodecanoyl, n-C12:0)  (cytosol)

9. Acyl-(acyl carrier protein):phosphate acyltransferase (C14:0)
   H+ + Myristoyl-ACP (n-C14:0ACP) + Phosphate => Acyl carrier protein + Tetradecanoyl-phosphate (n-C14:0)  (cytosol)
   Genes: SEED_fig_6666666_304727_peg_4045 or SEED_fig_6666666_304727_peg_4136 or (SEED_fig_6666666_304727_peg_4045 and SEED_fig_6666666_304727_peg_4136)

10. Acyl-phosphate:glycerol-3-phosphate acyltransferase (C14:0)
   Glycerol 3-phosphate + Tetradecanoyl-phosphate (n-C14:0) => 1-tetradecanoyl-sn-glycerol 3-phosphate + H+ + Phosphate  (cytosol)
   Genes: SEED_fig_6666666_304727_peg_3720

11. 1-tetradecanoyl-sn-glycerol 3-phosphate O-acyltransferase (n-C14:0), EC 2.3.1.51
   1-tetradecanoyl-sn-glycerol 3-phosphate + Myristoyl-ACP (n-C14:0ACP) => Acyl carrier protein + 1,2-ditetradecanoyl-sn-glycerol 3-phosphate  (cytosol)
   Genes: SEED_fig_6666666_304727_peg_1274

12. CDP-diacylglycerol synthetase (n-C14:0), EC 2.7.7.41
   CTP + H+ + 1,2-ditetradecanoyl-sn-glycerol 3-phosphate => CDP-1,2-ditetradecanoylglycerol + Diphosphate  (cytosol)
   Genes: SEED_fig_6666666_304727_peg_3914

13. Phosphatidylglycerol synthase (n-C14:0)
   CDP-1,2-ditetradecanoylglycerol + Glycerol 3-phosphate => CMP + H+ + Phosphatidylglycerophosphate (ditetradecanoyl, n-C14:0)  (cytosol)
   Genes: SEED_fig_6666666_304727_peg_3732

14. Phosphatidylglycerol phosphate phosphatase (n-C14:0)
   H2O + Phosphatidylglycerophosphate (ditetradecanoyl, n-C14:0) => Phosphatidylglycerol (ditetradecanoyl, n-C14:0) + Phosphate  (cytosol)

15. Phosphatidylserine syntase (n-C14:0)
   CDP-1,2-ditetradecanoylglycerol + L-Serine => CMP + H+ + Phosphatidylserine (ditetradecanoyl, n-C14:0)  (cytosol)

16. Phosphatidylserine decarboxylase (n-C14:0)
   H+ + Phosphatidylserine (ditetradecanoyl, n-C14:0) => CO2 + Phosphatidylethanolamine (ditetradecanoyl, n-C14:0)  (cytosol)

17. Acyl-(acyl carrier protein):phosphate acyltransferase (C14:1)
   H+ + Phosphate + Cis-tetradec-7-enoyl-[acyl-carrier protein] (n-C14:1) => Acyl carrier protein + Tetradecanoyl-phosphate (n-C14:1)  (cytosol)
   Genes: SEED_fig_6666666_304727_peg_4045 or SEED_fig_6666666_304727_peg_4136 or (SEED_fig_6666666_304727_peg_4045 and SEED_fig_6666666_304727_peg_4136)

18. Acyl-phosphate:glycerol-3-phosphate acyltransferase (C14:1)
   Glycerol 3-phosphate + Tetradecanoyl-phosphate (n-C14:1) => 1-tetradec-7-enoyl-sn-glycerol 3-phosphate + H+ + Phosphate  (cytosol)
   Genes: SEED_fig_6666666_304727_peg_3720

19. 1-tetradec-7-enoyl-sn-glycerol 3-phosphate O-acyltransferase (n-C14:1), EC 2.3.1.51
   1-tetradec-7-enoyl-sn-glycerol 3-phosphate + Cis-tetradec-7-enoyl-[acyl-carrier protein] (n-C14:1) => Acyl carrier protein + 1,2-ditetradec-7-enoyl-sn-glycerol 3-phosphate  (cytosol)
   Genes: SEED_fig_6666666_304727_peg_1274

20. CDP-diacylglycerol synthetase (n-C14:1), EC 2.7.7.41
   CTP + H+ + 1,2-ditetradec-7-enoyl-sn-glycerol 3-phosphate => CDP-1,2-ditetradec-7-enoylglycerol + Diphosphate  (cytosol)
   Genes: SEED_fig_6666666_304727_peg_3914

21. Phosphatidylglycerol synthase (n-C14:1)
   CDP-1,2-ditetradec-7-enoylglycerol + Glycerol 3-phosphate => CMP + H+ + Phosphatidylglycerophosphate (ditetradec-7-enoyl, n-C14:1)  (cytosol)
   Genes: SEED_fig_6666666_304727_peg_3732

22. Phosphatidylglycerol phosphate phosphatase (n-C14:1)
   H2O + Phosphatidylglycerophosphate (ditetradec-7-enoyl, n-C14:1) => Phosphatidylglycerol (ditetradec-7-enoyl, n-C14:1) + Phosphate  (cytosol)

23. Phosphatidylserine syntase (n-C14:1)
   CDP-1,2-ditetradec-7-enoylglycerol + L-Serine => CMP + H+ + Phosphatidylserine (ditetradec-7-enoyl, n-C14:1)  (cytosol)

24. Phosphatidylserine decarboxylase (n-C14:1)
   H+ + Phosphatidylserine (ditetradec-7-enoyl, n-C14:1) => CO2 + Phosphatidylethanolamine (ditetradec-7-enoyl, n-C14:1)  (cytosol)

25. Acyl-(acyl carrier protein):phosphate acyltransferase (C16:0)
   H+ + Palmitoyl-ACP (n-C16:0ACP) + Phosphate => Acyl carrier protein + Hexadecanoyl-phosphate (n-C16:0)  (cytosol)
   Genes: SEED_fig_6666666_304727_peg_4045 or SEED_fig_6666666_304727_peg_4136 or (SEED_fig_6666666_304727_peg_4045 and SEED_fig_6666666_304727_peg_4136)

26. Acyl-phosphate:glycerol-3-phosphate acyltransferase (C16:0)
   Glycerol 3-phosphate + Hexadecanoyl-phosphate (n-C16:0) => 1-hexadecanoyl-sn-glycerol 3-phosphate + H+ + Phosphate  (cytosol)
   Genes: SEED_fig_6666666_304727_peg_3720

27. 1-hexadecanoyl-sn-glycerol 3-phosphate O-acyltransferase (n-C16:0), EC 2.3.1.51
   1-hexadecanoyl-sn-glycerol 3-phosphate + Palmitoyl-ACP (n-C16:0ACP) => Acyl carrier protein + 1,2-dihexadecanoyl-sn-glycerol 3-phosphate  (cytosol)
   Genes: SEED_fig_6666666_304727_peg_1274

28. CDP-diacylglycerol synthetase (n-C16:0), EC 2.7.7.41
   CTP + H+ + 1,2-dihexadecanoyl-sn-glycerol 3-phosphate => CDP-1,2-dihexadecanoylglycerol + Diphosphate  (cytosol)
   Genes: SEED_fig_6666666_304727_peg_3914

29. Phosphatidylglycerol synthase (n-C16:0), EC 2.7.8.5
   CDP-1,2-dihexadecanoylglycerol + Glycerol 3-phosphate => CMP + H+ + Phosphatidylglycerophosphate (dihexadecanoyl, n-C16:0)  (cytosol)
   Genes: SEED_fig_6666666_304727_peg_3732

30. Phosphatidylglycerol phosphate phosphatase (n-C16:0), EC 3.1.3.27
   H2O + Phosphatidylglycerophosphate (dihexadecanoyl, n-C16:0) => Phosphatidylglycerol (dihexadecanoyl, n-C16:0) + Phosphate  (cytosol)
   Genes: SEED_fig_6666666_304727_peg_1643

31. Phosphatidylserine syntase (n-C16:0), EC 2.7.8.8
   CDP-1,2-dihexadecanoylglycerol + L-Serine => CMP + H+ + Phosphatidylserine (dihexadecanoyl, n-C16:0)  (cytosol)
   Genes: SEED_fig_6666666_304727_peg_483

32. Phosphatidylserine decarboxylase (n-C16:0), EC 4.1.1.65
   H+ + Phosphatidylserine (dihexadecanoyl, n-C16:0) => CO2 + Phosphatidylethanolamine (dihexadecanoyl, n-C16:0)  (cytosol)
   Genes: SEED_fig_6666666_304727_peg_482

33. Acyl-(acyl carrier protein):phosphate acyltransferase (C16:1)
   H+ + Cis-hexadec-9-enoyl-[acyl-carrier protein] (n-C16:1) + Phosphate => Acyl carrier protein + Hexadecanoyl-phosphate (n-C16:1)  (cytosol)
   Genes: SEED_fig_6666666_304727_peg_4045 or SEED_fig_6666666_304727_peg_4136 or (SEED_fig_6666666_304727_peg_4045 and SEED_fig_6666666_304727_peg_4136)

34. Acyl-phosphate:glycerol-3-phosphate acyltransferase (C16:1)
   Glycerol 3-phosphate + Hexadecanoyl-phosphate (n-C16:1) => 1-hexadec-9-enoyl-sn-glycerol 3-phosphate + H+ + Phosphate  (cytosol)
   Genes: SEED_fig_6666666_304727_peg_3720

35. 1-hexadec-7-enoyl-sn-glycerol 3-phosphate O-acyltransferase (n-C16:1), EC 2.3.1.51
   1-hexadec-9-enoyl-sn-glycerol 3-phosphate + Cis-hexadec-9-enoyl-[acyl-carrier protein] (n-C16:1) => Acyl carrier protein + 1,2-dihexadec-9-enoyl-sn-glycerol 3-phosphate  (cytosol)
   Genes: SEED_fig_6666666_304727_peg_1274

36. CDP-diacylglycerol synthetase (n-C16:1), EC 2.7.7.41
   CTP + H+ + 1,2-dihexadec-9-enoyl-sn-glycerol 3-phosphate => CDP-1,2-dihexadec-9-enoylglycerol + Diphosphate  (cytosol)
   Genes: SEED_fig_6666666_304727_peg_3914

37. Phosphatidylglycerol synthase (n-C16:1), EC 2.7.8.5
   CDP-1,2-dihexadec-9-enoylglycerol + Glycerol 3-phosphate => CMP + H+ + Phosphatidylglycerophosphate (dihexadec-9-enoyl, n-C16:1)  (cytosol)
   Genes: SEED_fig_6666666_304727_peg_3732

38. Phosphatidylglycerol phosphate phosphatase (n-C16:1), EC 3.1.3.27
   H2O + Phosphatidylglycerophosphate (dihexadec-9-enoyl, n-C16:1) => Phosphatidylglycerol (dihexadec-9-enoyl, n-C16:1) + Phosphate  (cytosol)
   Genes: SEED_fig_6666666_304727_peg_1643

39. Phosphatidylserine syntase (n-C16:1), EC 2.7.8.8
   CDP-1,2-dihexadec-9-enoylglycerol + L-Serine => CMP + H+ + Phosphatidylserine (dihexadec-9-enoyl, n-C16:1)  (cytosol)

40. Phosphatidylserine decarboxylase (n-C16:1), EC 4.1.1.65
   H+ + Phosphatidylserine (dihexadec-9-enoyl, n-C16:1) => CO2 + Phosphatidylethanolamine (dihexadec-9enoyl, n-C16:1)  (cytosol)

41. Acyl-(acyl carrier protein):phosphate acyltransferase (C18:0)
   H+ + Octadecanoyl-ACP (n-C18:0ACP) + Phosphate => Acyl carrier protein + Octadecanoyl-phosphate (n-C18:0)  (cytosol)
   Genes: SEED_fig_6666666_304727_peg_4045 or SEED_fig_6666666_304727_peg_4136 or (SEED_fig_6666666_304727_peg_4045 and SEED_fig_6666666_304727_peg_4136)

42. Acyl-phosphate:glycerol-3-phosphate acyltransferase (C18:0)
   Glycerol 3-phosphate + Octadecanoyl-phosphate (n-C18:0) => 1-octadecanoyl-sn-glycerol 3-phosphate + H+ + Phosphate  (cytosol)
   Genes: SEED_fig_6666666_304727_peg_3720

43. 1-octadecanoyl-sn-glycerol 3-phosphate O-acyltransferase (n-C18:0), EC 2.3.1.51
   1-octadecanoyl-sn-glycerol 3-phosphate + Octadecanoyl-ACP (n-C18:0ACP) => Acyl carrier protein + 1,2-dioctadecanoyl-sn-glycerol 3-phosphate  (cytosol)
   Genes: SEED_fig_6666666_304727_peg_1274

44. CDP-diacylglycerol synthetase (n-C18:0), EC 2.7.7.41
   CTP + H+ + 1,2-dioctadecanoyl-sn-glycerol 3-phosphate => CDP-1,2-dioctadecanoylglycerol + Diphosphate  (cytosol)
   Genes: SEED_fig_6666666_304727_peg_3914

45. Phosphatidylglycerol synthase (n-C18:0), EC 2.7.8.5
   CDP-1,2-dioctadecanoylglycerol + Glycerol 3-phosphate => CMP + H+ + Phosphatidylglycerophosphate (dioctadecanoyl, n-C18:0)  (cytosol)
   Genes: SEED_fig_6666666_304727_peg_3732

46. Phosphatidylglycerol phosphate phosphatase (n-C18:0), EC 3.1.3.27
   H2O + Phosphatidylglycerophosphate (dioctadecanoyl, n-C18:0) => Phosphatidylglycerol (dioctadecanoyl, n-C18:0) + Phosphate  (cytosol)
   Genes: SEED_fig_6666666_304727_peg_1643

47. Phosphatidylserine syntase (n-C18:0), EC 2.7.8.8
   CDP-1,2-dioctadecanoylglycerol + L-Serine => CMP + H+ + Phosphatidylserine (dioctadecanoyl, n-C18:0)  (cytosol)
   Genes: SEED_fig_6666666_304727_peg_483

48. Phosphatidylserine decarboxylase (n-C18:0), EC 4.1.1.65
   H+ + Phosphatidylserine (dioctadecanoyl, n-C18:0) => CO2 + Phosphatidylethanolamine (dioctadecanoyl, n-C18:0)  (cytosol)
   Genes: SEED_fig_6666666_304727_peg_482

49. Acyl-(acyl carrier protein):phosphate acyltransferase (C18:1)
   H+ + Cis-octadec-11-enoyl-[acyl-carrier protein] (n-C18:1) + Phosphate => Acyl carrier protein + Octadecanoyl-phosphate (n-C18:1)  (cytosol)
   Genes: SEED_fig_6666666_304727_peg_4045 or SEED_fig_6666666_304727_peg_4136 or (SEED_fig_6666666_304727_peg_4045 and SEED_fig_6666666_304727_peg_4136)

50. Acyl-phosphate:glycerol-3-phosphate acyltransferase (C18:1)
   Glycerol 3-phosphate + Octadecanoyl-phosphate (n-C18:1) => 1-octadec-11-enoyl-sn-glycerol 3-phosphate + H+ + Phosphate  (cytosol)
   Genes: SEED_fig_6666666_304727_peg_3720

51. 1-octadec-7-enoyl-sn-glycerol 3-phosphate O-acyltransferase (n-C18:1), EC 2.3.1.51
   1-octadec-11-enoyl-sn-glycerol 3-phosphate + Cis-octadec-11-enoyl-[acyl-carrier protein] (n-C18:1) => Acyl carrier protein + 1,2-dioctadec-11-enoyl-sn-glycerol 3-phosphate  (cytosol)
   Genes: SEED_fig_6666666_304727_peg_1274

52. CDP-diacylglycerol synthetase (n-C18:1), EC 2.7.7.41
   CTP + H+ + 1,2-dioctadec-11-enoyl-sn-glycerol 3-phosphate => CDP-1,2-dioctadec-11-enoylglycerol + Diphosphate  (cytosol)
   Genes: SEED_fig_6666666_304727_peg_3914

53. Phosphatidylglycerol synthase (n-C18:1), EC 2.7.8.5
   CDP-1,2-dioctadec-11-enoylglycerol + Glycerol 3-phosphate => CMP + H+ + Phosphatidylglycerophosphate (dioctadec-11-enoyl, n-C18:1)  (cytosol)
   Genes: SEED_fig_6666666_304727_peg_3732

54. Phosphatidylglycerol phosphate phosphatase (n-C18:1), EC 3.1.3.27
   H2O + Phosphatidylglycerophosphate (dioctadec-11-enoyl, n-C18:1) => Phosphatidylglycerol (dioctadec-11-enoyl, n-C18:1) + Phosphate  (cytosol)
   Genes: SEED_fig_6666666_304727_peg_1643

55. Phosphatidylserine syntase (n-C18:1), EC 2.7.8.8
   CDP-1,2-dioctadec-11-enoylglycerol + L-Serine => CMP + H+ + Phosphatidylserine (dioctadec-11-enoyl, n-C18:1)  (cytosol)

56. Phosphatidylserine decarboxylase (n-C18:1), EC 4.1.1.65
   H+ + Phosphatidylserine (dioctadec-11-enoyl, n-C18:1) => CO2 + Phosphatidylethanolamine (dioctadec-11-enoyl, n-C18:1)  (cytosol)

57. Diacylglycerol kinase (n-C18:1)
   1,2-Diacyl-sn-glycerol (dioctadec-11-enoyl, n-C18:1) + ATP => ADP + H+ + 1,2-dioctadec-11-enoyl-sn-glycerol 3-phosphate  (cytosol)

58. Glycerophosphodiester phosphodiesterase (Glycerophosphocholine), EC 3.1.4.46
   Sn-Glycero-3-phosphocholine + H2O => Choline + Glycerol 3-phosphate + H+  (cytosol)
   Genes: SEED_fig_6666666_304727_peg_1293 or SEED_fig_6666666_304727_peg_3703

59. Glycerol-3-phosphate acyltransferase (C12:0), EC 2.3.1.15
   Dodecanoyl-ACP (n-C12:0ACP) + Glycerol 3-phosphate => 1-dodecanoyl-sn-glycerol 3-phosphate + Acyl carrier protein  (cytosol)
   Genes: SEED_fig_6666666_304727_peg_3628 or SEED_fig_6666666_304727_peg_4045

60. Glycerol-3-phosphate acyltransferase (C14:0), EC 2.3.1.15
   Glycerol 3-phosphate + Myristoyl-ACP (n-C14:0ACP) => 1-tetradecanoyl-sn-glycerol 3-phosphate + Acyl carrier protein  (cytosol)
   Genes: SEED_fig_6666666_304727_peg_4045

61. Glycerol-3-phosphate acyltransferase (C14:1), EC 2.3.1.15
   Glycerol 3-phosphate + Cis-tetradec-7-enoyl-[acyl-carrier protein] (n-C14:1) => 1-tetradec-7-enoyl-sn-glycerol 3-phosphate + Acyl carrier protein  (cytosol)
   Genes: SEED_fig_6666666_304727_peg_4045

62. Glycerol-3-phosphate acyltransferase (C16:0), EC 2.3.1.15
   Glycerol 3-phosphate + Palmitoyl-ACP (n-C16:0ACP) => 1-hexadecanoyl-sn-glycerol 3-phosphate + Acyl carrier protein  (cytosol)
   Genes: SEED_fig_6666666_304727_peg_3628 or SEED_fig_6666666_304727_peg_4045

63. Glycerol-3-phosphate acyltransferase (C16:1), EC 2.3.1.15
   Glycerol 3-phosphate + Cis-hexadec-9-enoyl-[acyl-carrier protein] (n-C16:1) => 1-hexadec-9-enoyl-sn-glycerol 3-phosphate + Acyl carrier protein  (cytosol)
   Genes: SEED_fig_6666666_304727_peg_3628 or SEED_fig_6666666_304727_peg_4045

64. Glycerol-3-phosphate acyltransferase (C18:0), EC 2.3.1.15
   Glycerol 3-phosphate + Octadecanoyl-ACP (n-C18:0ACP) => 1-octadecanoyl-sn-glycerol 3-phosphate + Acyl carrier protein  (cytosol)
   Genes: SEED_fig_6666666_304727_peg_3628 or SEED_fig_6666666_304727_peg_4045

65. Glycerol-3-phosphate acyltransferase (C18:1), EC 2.3.1.15
   Glycerol 3-phosphate + Cis-octadec-11-enoyl-[acyl-carrier protein] (n-C18:1) => 1-octadec-11-enoyl-sn-glycerol 3-phosphate + Acyl carrier protein  (cytosol)
   Genes: SEED_fig_6666666_304727_peg_3628 or SEED_fig_6666666_304727_peg_4045

66. Glycerol-3-phosphate dehydrogenase (NAD), EC 1.1.1.94
   Glycerol 3-phosphate + NAD+ <=> Dihydroxyacetone phosphate + H+ + NADH  (cytosol)
   Genes: SEED_fig_6666666_304727_peg_2443 or SEED_fig_6666666_304727_peg_3460

67. Glycerol-3-phosphate dehydrogenase (NADP), EC 1.1.1.94
   Dihydroxyacetone phosphate + H+ + NADPH => Glycerol 3-phosphate + NADP+  (cytosol)
   Genes: SEED_fig_6666666_304727_peg_2443

68. Glycerophosphodiester phosphodiesterase (Glycerophosphoserine), EC 3.1.4.46
   Glycerophosphoserine + H2O => Glycerol 3-phosphate + H+ + L-Serine  (cytosol)
   Genes: SEED_fig_6666666_304727_peg_1293 or SEED_fig_6666666_304727_peg_3703

69. Glycerophosphodiester phosphodiesterase (Glycerophosphoinositol), EC 3.1.4.44
   Sn-Glycero-3-phospho-1-inositol + H2O => Glycerol 3-phosphate + H+ + Myo-Inositol  (cytosol)
   Genes: SEED_fig_6666666_304727_peg_1293 or SEED_fig_6666666_304727_peg_3703

70. Lysophospholipase L2 (2-acylglycerophosphoethanolamine, n-C12:0)
   2-Acyl-sn-glycero-3-phosphoethanolamine (n-C12:0) + H2O => Dodecanoate (n-C12:0) + Sn-Glycero-3-phosphoethanolamine + H+  (cytosol)
   Genes: SEED_fig_6666666_304727_peg_4279

71. Glycerophosphodiester phosphodiesterase (Glycerophosphoethanolamine), EC 3.1.4.46
   Sn-Glycero-3-phosphoethanolamine + H2O => Ethanolamine + Glycerol 3-phosphate + H+  (cytosol)
   Genes: SEED_fig_6666666_304727_peg_1293 or SEED_fig_6666666_304727_peg_3703 or SEED_fig_6666666_304727_peg_4179

72. Lysophospholipase L2 (2-acylglycerophosphoethanolamine, n-C14:0)
   2-Acyl-sn-glycero-3-phosphoethanolamine (n-C14:0) + H2O => Sn-Glycero-3-phosphoethanolamine + H+ + Tetradecanoate (n-C14:0)  (cytosol)
   Genes: SEED_fig_6666666_304727_peg_4279

73. Lysophospholipase L2 (2-acylglycerophosphoethanolamine, n-C14:1)
   2-Acyl-sn-glycero-3-phosphoethanolamine (n-C14:1) + H2O => Sn-Glycero-3-phosphoethanolamine + H+ + Tetradecenoate (n-C14:1)  (cytosol)
   Genes: SEED_fig_6666666_304727_peg_4279

74. Lysophospholipase L2 (2-acylglycerophosphoethanolamine, n-C16:0), EC 3.1.1.5
   2-Acyl-sn-glycero-3-phosphoethanolamine (n-C16:0) + H2O => Sn-Glycero-3-phosphoethanolamine + H+ + Hexadecanoate (n-C16:0)  (cytosol)
   Genes: SEED_fig_6666666_304727_peg_3937 or SEED_fig_6666666_304727_peg_4279

75. Lysophospholipase L2 (2-acylglycerophosphoethanolamine, n-C16:1)
   2-Acyl-sn-glycero-3-phosphoethanolamine (n-C16:1) + H2O => Sn-Glycero-3-phosphoethanolamine + H+ + Hexadecenoate (n-C16:1)  (cytosol)
   Genes: SEED_fig_6666666_304727_peg_4279

76. Lysophospholipase L2 (2-acylglycerophosphoethanolamine, n-C18:0), EC 3.1.1.5
   2-Acyl-sn-glycero-3-phosphoethanolamine (n-C18:0) + H2O => Sn-Glycero-3-phosphoethanolamine + H+ + Octadecanoate (n-C18:0)  (cytosol)
   Genes: SEED_fig_6666666_304727_peg_3937 or SEED_fig_6666666_304727_peg_4279

77. Lysophospholipase L2 (2-acylglycerophosphoethanolamine, n-C18:1)
   2-Acyl-sn-glycero-3-phosphoethanolamine (n-C18:1) + H2O => Sn-Glycero-3-phosphoethanolamine + H+ + Octadecenoate (n-C18:1)  (cytosol)
   Genes: SEED_fig_6666666_304727_peg_4279

78. Lysophospholipase L2 (2-acylglycerophosphoglycerol, n-C12:0)
   2-Acyl-sn-glycero-3-phosphoglycerol (n-C12:0) + H2O => Dodecanoate (n-C12:0) + Glycerophosphoglycerol + H+  (cytosol)
   Genes: SEED_fig_6666666_304727_peg_4279

79. Glycerophosphodiester phosphodiesterase (Glycerophosphoglycerol), EC 3.1.4.46
   Glycerophosphoglycerol + H2O => Glycerol + Glycerol 3-phosphate + H+  (cytosol)
   Genes: SEED_fig_6666666_304727_peg_1293 or SEED_fig_6666666_304727_peg_3703

80. Lysophospholipase L2 (2-acylglycerophosphoglycerol, n-C14:0)
   2-Acyl-sn-glycero-3-phosphoglycerol (n-C14:0) + H2O => Glycerophosphoglycerol + H+ + Tetradecanoate (n-C14:0)  (cytosol)
   Genes: SEED_fig_6666666_304727_peg_4279

81. Lysophospholipase L2 (2-acylglycerophosphoglycerol, n-C14:1)
   2-Acyl-sn-glycero-3-phosphoglycerol (n-C14:1) + H2O => Glycerophosphoglycerol + H+ + Tetradecenoate (n-C14:1)  (cytosol)
   Genes: SEED_fig_6666666_304727_peg_4279

82. Lysophospholipase L2 (2-acylglycerophosphoglycerol, n-C16:0)
   2-Acyl-sn-glycero-3-phosphoglycerol (n-C16:0) + H2O => Glycerophosphoglycerol + H+ + Hexadecanoate (n-C16:0)  (cytosol)
   Genes: SEED_fig_6666666_304727_peg_4279

83. Lysophospholipase L2 (2-acylglycerophosphoglycerol, n-C16:1)
   2-Acyl-sn-glycero-3-phosphoglycerol (n-C16:1) + H2O => Glycerophosphoglycerol + H+ + Hexadecenoate (n-C16:1)  (cytosol)
   Genes: SEED_fig_6666666_304727_peg_4279

84. Lysophospholipase L2 (2-acylglycerophosphoglycerol, n-C18:0)
   2-Acyl-sn-glycero-3-phosphoglycerol (n-C18:0) + H2O => Glycerophosphoglycerol + H+ + Octadecanoate (n-C18:0)  (cytosol)
   Genes: SEED_fig_6666666_304727_peg_4279

85. Lysophospholipase L2 (2-acylglycerophosphoglycerol, n-C18:1)
   2-Acyl-sn-glycero-3-phosphoglycerol (n-C18:1) + H2O => Glycerophosphoglycerol + H+ + Octadecenoate (n-C18:1)  (cytosol)
   Genes: SEED_fig_6666666_304727_peg_4279

86. Phosphatidylglycerol phosphate phosphatase (periplasm, n-C14:0), EC 3.1.3.27
   H2O + Phosphatidylglycerophosphate (didodecanoyl, n-C12:0) => Phosphatidylglycerol (didodecanoyl, n-C12:0) + Phosphate  (periplasm)
   Genes: SEED_fig_6666666_304727_peg_1643

87. Cardiolipin synthase (periplasmic, n-C12:0)
   2 Phosphatidylglycerol (didodecanoyl, n-C12:0) <=> Cardiolipin (tetradodecanoyl, n-C12:0) + Glycerol  (periplasm)
   Genes: SEED_fig_6666666_304727_peg_1479 or SEED_fig_6666666_304727_peg_1659

88. Cardiolipin hydrolase (periplasm, n-C12:0)
   Cardiolipin (tetradodecanoyl, n-C12:0) + H2O => H+ + 1,2-didodecanoyl-sn-glycerol 3-phosphate + Phosphatidylglycerol (didodecanoyl, n-C12:0)  (periplasm)

89. Phospholipase A2 (phosphatidate, n-C12:0) (periplasm), EC 3.1.1.4
   H2O + 1,2-didodecanoyl-sn-glycerol 3-phosphate => 1-dodecanoyl-sn-glycerol 3-phosphate + Dodecanoate (n-C12:0) + H+  (periplasm)

90. Lysophospholipase L1 (2-acylglycerophosphotidate, n-C12:0) (periplasm), EC 3.1.1.5
   1-dodecanoyl-sn-glycerol 3-phosphate + H2O => Dodecanoate (n-C12:0) + Glycerol 3-phosphate + H+  (periplasm)
   Genes: SEED_fig_6666666_304727_peg_3569

91. Phospholipase A1 (phosphatidylglycerol, n-C12:0) (periplasm)
   H2O + Phosphatidylglycerol (didodecanoyl, n-C12:0) => 2-Acyl-sn-glycero-3-phosphoglycerol (n-C12:0) + Dodecanoate (n-C12:0) + H+  (periplasm)

92. Cardiolipin synthase (periplasmic, n-C14:0)
   2 Phosphatidylglycerol (ditetradecanoyl, n-C14:0) <=> Cardiolipin (tetratetradecanoyl, n-C14:0) + Glycerol  (periplasm)
   Genes: SEED_fig_6666666_304727_peg_1659

93. Cardiolipin hydrolase (periplasm, n-C14:0)
   Cardiolipin (tetratetradecanoyl, n-C14:0) + H2O => H+ + 1,2-ditetradecanoyl-sn-glycerol 3-phosphate + Phosphatidylglycerol (ditetradecanoyl, n-C14:0)  (periplasm)

94. Phospholipase A2 (phosphatidate, n-C14:0) (periplasm), EC 3.1.1.4
   H2O + 1,2-ditetradecanoyl-sn-glycerol 3-phosphate => 1-tetradecanoyl-sn-glycerol 3-phosphate + H+ + Tetradecanoate (n-C14:0)  (periplasm)

95. Lysophospholipase L1 (2-acylglycerophosphotidate, n-C14:0) (periplasm), EC 3.1.1.5
   1-tetradecanoyl-sn-glycerol 3-phosphate + H2O => Glycerol 3-phosphate + H+ + Tetradecanoate (n-C14:0)  (periplasm)
   Genes: SEED_fig_6666666_304727_peg_3569

96. Phospholipase A1 (phosphatidylglycerol, n-C14:0) (periplasm)
   H2O + Phosphatidylglycerol (ditetradecanoyl, n-C14:0) => 2-Acyl-sn-glycero-3-phosphoglycerol (n-C14:0) + H+ + Tetradecanoate (n-C14:0)  (periplasm)

97. Phospholipase A2 (phosphatidylglycerol, n-C14:0) (periplasm)
   H2O + Phosphatidylglycerol (ditetradecanoyl, n-C14:0) => 1-Acyl-sn-glycero-3-phosphoglycerol (n-C14:0) + H+ + Tetradecanoate (n-C14:0)  (periplasm)

98. Lysophospholipase L1 (2-acylglycerophosphoglycerol, n-C14:0) (periplasm)
   1-Acyl-sn-glycero-3-phosphoglycerol (n-C14:0) + H2O => Glycerophosphoglycerol + H+ + Tetradecanoate (n-C14:0)  (periplasm)
   Genes: SEED_fig_6666666_304727_peg_3569

99. Cardiolipin synthase (periplasmic, n-C14:1)
   2 Phosphatidylglycerol (ditetradec-7-enoyl, n-C14:1) <=> Cardiolipin (tetratetradec-7-enoyl, n-C14:1) + Glycerol  (periplasm)
   Genes: SEED_fig_6666666_304727_peg_1659

100. Cardiolipin hydrolase (periplasm, n-C14:1)
   Cardiolipin (tetratetradec-7-enoyl, n-C14:1) + H2O => H+ + 1,2-ditetradec-7-enoyl-sn-glycerol 3-phosphate + Phosphatidylglycerol (ditetradec-7-enoyl, n-C14:1)  (periplasm)

101. Phospholipase A2 (phosphatidate, n-C14:1) (periplasm), EC 3.1.1.4
   H2O + 1,2-ditetradec-7-enoyl-sn-glycerol 3-phosphate => 1-tetradec-7-enoyl-sn-glycerol 3-phosphate + H+ + Tetradecenoate (n-C14:1)  (periplasm)

102. Lysophospholipase L1 (2-acylglycerophosphotidate, n-C14:1) (periplasm), EC 3.1.1.5
   1-tetradec-7-enoyl-sn-glycerol 3-phosphate + H2O => Glycerol 3-phosphate + H+ + Tetradecenoate (n-C14:1)  (periplasm)
   Genes: SEED_fig_6666666_304727_peg_3569

103. Phospholipase A1 (phosphatidylglycerol, n-C14:1) (periplasm)
   H2O + Phosphatidylglycerol (ditetradec-7-enoyl, n-C14:1) => 2-Acyl-sn-glycero-3-phosphoglycerol (n-C14:1) + H+ + Tetradecenoate (n-C14:1)  (periplasm)

104. Cardiolipin synthase (periplasmic, n-C16:0)
   2 Phosphatidylglycerol (dihexadecanoyl, n-C16:0) <=> Cardiolipin (tetrahexadecanoyl, n-C16:0) + Glycerol  (periplasm)
   Genes: SEED_fig_6666666_304727_peg_1479 or SEED_fig_6666666_304727_peg_1659

105. Cardiolipin hydrolase (periplasm, n-C16:0)
   Cardiolipin (tetrahexadecanoyl, n-C16:0) + H2O => H+ + 1,2-dihexadecanoyl-sn-glycerol 3-phosphate + Phosphatidylglycerol (dihexadecanoyl, n-C16:0)  (periplasm)

106. Phospholipase A2 (phosphatidate, n-C16:0) (periplasm), EC 3.1.1.4
   H2O + 1,2-dihexadecanoyl-sn-glycerol 3-phosphate => 1-hexadecanoyl-sn-glycerol 3-phosphate + H+ + Hexadecanoate (n-C16:0)  (periplasm)

107. Lysophospholipase L1 (2-acylglycerophosphotidate, n-C16:0) (periplasm), EC 3.1.1.5
   1-hexadecanoyl-sn-glycerol 3-phosphate + H2O => Glycerol 3-phosphate + H+ + Hexadecanoate (n-C16:0)  (periplasm)
   Genes: SEED_fig_6666666_304727_peg_3569

108. Phospholipase A1 (phosphatidylglycerol, n-C16:0) (periplasm)
   H2O + Phosphatidylglycerol (dihexadecanoyl, n-C16:0) => 2-Acyl-sn-glycero-3-phosphoglycerol (n-C16:0) + H+ + Hexadecanoate (n-C16:0)  (periplasm)

109. Cardiolipin synthase (periplasmic, n-C16:1)
   2 Phosphatidylglycerol (dihexadec-9-enoyl, n-C16:1) <=> Cardiolipin (tetrahexadec-9-enoyl, n-C16:1) + Glycerol  (periplasm)
   Genes: SEED_fig_6666666_304727_peg_1479 or SEED_fig_6666666_304727_peg_1659

110. Cardiolipin hydrolase (periplasm, n-C16:1)
   Cardiolipin (tetrahexadec-9-enoyl, n-C16:1) + H2O => H+ + 1,2-dihexadec-9-enoyl-sn-glycerol 3-phosphate + Phosphatidylglycerol (dihexadec-9-enoyl, n-C16:1)  (periplasm)

111. Phospholipase A2 (phosphatidate, n-C16:1) (periplasm)
   H2O + 1,2-dihexadec-9-enoyl-sn-glycerol 3-phosphate => 1-hexadec-9-enoyl-sn-glycerol 3-phosphate + H+ + Hexadecenoate (n-C16:1)  (periplasm)

112. Lysophospholipase L1 (2-acylglycerophosphotidate, n-C16:1) (periplasm)
   1-hexadec-9-enoyl-sn-glycerol 3-phosphate + H2O => Glycerol 3-phosphate + H+ + Hexadecenoate (n-C16:1)  (periplasm)
   Genes: SEED_fig_6666666_304727_peg_3569

113. Phospholipase A1 (phosphatidylglycerol, n-C16:1) (periplasm)
   H2O + Phosphatidylglycerol (dihexadec-9-enoyl, n-C16:1) => 2-Acyl-sn-glycero-3-phosphoglycerol (n-C16:1) + H+ + Hexadecenoate (n-C16:1)  (periplasm)

114. Cardiolipin synthase (periplasmic, n-C18:0)
   2 Phosphatidylglycerol (dioctadecanoyl, n-C18:0) <=> Cardiolipin (tetraoctadecanoyl, n-C18:0) + Glycerol  (periplasm)
   Genes: SEED_fig_6666666_304727_peg_1479 or SEED_fig_6666666_304727_peg_1659

115. Cardiolipin hydrolase (periplasm, n-C18:0)
   Cardiolipin (tetraoctadecanoyl, n-C18:0) + H2O => H+ + 1,2-dioctadecanoyl-sn-glycerol 3-phosphate + Phosphatidylglycerol (dioctadecanoyl, n-C18:0)  (periplasm)

116. Phospholipase A2 (phosphatidate, n-C18:0) (periplasm), EC 3.1.1.4
   H2O + 1,2-dioctadecanoyl-sn-glycerol 3-phosphate => 1-octadecanoyl-sn-glycerol 3-phosphate + H+ + Octadecanoate (n-C18:0)  (periplasm)

117. Lysophospholipase L1 (2-acylglycerophosphotidate, n-C18:0) (periplasm), EC 3.1.1.5
   1-octadecanoyl-sn-glycerol 3-phosphate + H2O => Glycerol 3-phosphate + H+ + Octadecanoate (n-C18:0)  (periplasm)
   Genes: SEED_fig_6666666_304727_peg_3569

118. Phospholipase A1 (phosphatidylglycerol, n-C18:0) (periplasm)
   H2O + Phosphatidylglycerol (dioctadecanoyl, n-C18:0) => 2-Acyl-sn-glycero-3-phosphoglycerol (n-C18:0) + H+ + Octadecanoate (n-C18:0)  (periplasm)

119. Cardiolipin synthase (periplasmic, n-C18:1)
   2 Phosphatidylglycerol (dioctadec-11-enoyl, n-C18:1) <=> Cardiolipin (tetraoctadec-11-enoyl, n-C18:1) + Glycerol  (periplasm)
   Genes: SEED_fig_6666666_304727_peg_1479 or SEED_fig_6666666_304727_peg_1659

120. Cardiolipin hydrolase (periplasm, n-C18:1)
   Cardiolipin (tetraoctadec-11-enoyl, n-C18:1) + H2O => H+ + 1,2-dioctadec-11-enoyl-sn-glycerol 3-phosphate + Phosphatidylglycerol (dioctadec-11-enoyl, n-C18:1)  (periplasm)

121. Phospholipase A2 (phosphatidate, n-C18:1) (periplasm)
   H2O + 1,2-dioctadec-11-enoyl-sn-glycerol 3-phosphate => 1-octadec-11-enoyl-sn-glycerol 3-phosphate + H+ + Octadecenoate (n-C18:1)  (periplasm)

122. Lysophospholipase L1 (2-acylglycerophosphotidate, n-C18:1) (periplasm)
   1-octadec-11-enoyl-sn-glycerol 3-phosphate + H2O => Glycerol 3-phosphate + H+ + Octadecenoate (n-C18:1)  (periplasm)
   Genes: SEED_fig_6666666_304727_peg_3569

123. Phospholipase A1 (phosphatidylglycerol, n-C18:1) (periplasm)
   H2O + Phosphatidylglycerol (dioctadec-11-enoyl, n-C18:1) => 2-Acyl-sn-glycero-3-phosphoglycerol (n-C18:1) + H+ + Octadecenoate (n-C18:1)  (periplasm)

124. Phosphatidylglycerol phosphate phosphatase (periplasm, n-C14:0)
   H2O + Phosphatidylglycerophosphate (ditetradecanoyl, n-C14:0) => Phosphatidylglycerol (ditetradecanoyl, n-C14:0) + Phosphate  (periplasm)

125. Phosphatidylglycerol phosphate phosphatase (periplasm, n-C14:1)
   H2O + Phosphatidylglycerophosphate (ditetradec-7-enoyl, n-C14:1) => Phosphatidylglycerol (ditetradec-7-enoyl, n-C14:1) + Phosphate  (periplasm)

126. Phosphatidylglycerol phosphate phosphatase (periplasm, n-C16:0), EC 3.1.3.27
   H2O + Phosphatidylglycerophosphate (dihexadecanoyl, n-C16:0) => Phosphatidylglycerol (dihexadecanoyl, n-C16:0) + Phosphate  (periplasm)
   Genes: SEED_fig_6666666_304727_peg_1643

127. Phosphatidylglycerol phosphate phosphatase (periplasm, n-C16:1), EC 3.1.3.27
   H2O + Phosphatidylglycerophosphate (dihexadec-9-enoyl, n-C16:1) => Phosphatidylglycerol (dihexadec-9-enoyl, n-C16:1) + Phosphate  (periplasm)
   Genes: SEED_fig_6666666_304727_peg_1643

128. Phosphatidylglycerol phosphate phosphatase (periplasm, n-C18:0), EC 3.1.3.27
   H2O + Phosphatidylglycerophosphate (dioctadecanoyl, n-C18:0) => Phosphatidylglycerol (dioctadecanoyl, n-C18:0) + Phosphate  (periplasm)
   Genes: SEED_fig_6666666_304727_peg_1643

129. Phosphatidylglycerol phosphate phosphatase (periplasm, n-C18:1), EC 3.1.3.27
   H2O + Phosphatidylglycerophosphate (dioctadec-11-enoyl, n-C18:1) => Phosphatidylglycerol (dioctadec-11-enoyl, n-C18:1) + Phosphate  (periplasm)
   Genes: SEED_fig_6666666_304727_peg_1643

130. Phospholipase A1 (phosphatidylethanolamine, n-C12:0) (periplasm)
   H2O + Phosphatidylethanolamine (didodecanoyl, n-C12:0) => 2-Acyl-sn-glycero-3-phosphoethanolamine (n-C12:0) + Dodecanoate (n-C12:0) + H+  (periplasm)

131. Phospholipase A1 (phosphatidylethanolamine, n-C14:0) (periplasm)
   H2O + Phosphatidylethanolamine (ditetradecanoyl, n-C14:0) => 2-Acyl-sn-glycero-3-phosphoethanolamine (n-C14:0) + H+ + Tetradecanoate (n-C14:0)  (periplasm)

132. Phospholipase A1 (phosphatidylethanolamine, n-C14:1) (periplasm)
   H2O + Phosphatidylethanolamine (ditetradec-7-enoyl, n-C14:1) => 2-Acyl-sn-glycero-3-phosphoethanolamine (n-C14:1) + H+ + Tetradecenoate (n-C14:1)  (periplasm)

133. Phospholipase A1 (phosphatidylethanolamine, n-C16:0) (periplasm), EC 3.1.1.32
   H2O + Phosphatidylethanolamine (dihexadecanoyl, n-C16:0) => 2-Acyl-sn-glycero-3-phosphoethanolamine (n-C16:0) + H+ + Hexadecanoate (n-C16:0)  (periplasm)

134. Phospholipase A1 (phosphatidylethanolamine, n-C16:1) (periplasm)
   H2O + Phosphatidylethanolamine (dihexadec-9enoyl, n-C16:1) => 2-Acyl-sn-glycero-3-phosphoethanolamine (n-C16:1) + H+ + Hexadecenoate (n-C16:1)  (periplasm)

135. Phospholipase A1 (phosphatidylethanolamine, n-C18:1) (periplasm)
   H2O + Phosphatidylethanolamine (dioctadec-11-enoyl, n-C18:1) => 2-Acyl-sn-glycero-3-phosphoethanolamine (n-C18:1) + H+ + Octadecenoate (n-C18:1)  (periplasm)

136. Phospholipase A2 (phosphatidylethanolamine, n-C18:0) (periplasm)
   H2O + Phosphatidylethanolamine (dioctadecanoyl, n-C18:0) => 1-Acyl-sn-glycero-3-phosphoethanolamine (n-C18:0) + H+ + Octadecanoate (n-C18:0)  (periplasm)

137. Lysophospholipase L1 (2-acylglycerophosphoethanolamine, n-C18:0) (periplasm)
   1-Acyl-sn-glycero-3-phosphoethanolamine (n-C18:0) + H2O => Sn-Glycero-3-phosphoethanolamine + H+ + Octadecanoate (n-C18:0)  (periplasm)
   Genes: SEED_fig_6666666_304727_peg_3569

Genes: SEED_fig_6666666_304727_peg_4045, SEED_fig_6666666_304727_peg_4136, SEED_fig_6666666_304727_peg_1274, SEED_fig_6666666_304727_peg_3720, SEED_fig_6666666_304727_peg_1479, SEED_fig_6666666_304727_peg_1659, SEED_fig_6666666_304727_peg_3914, SEED_fig_6666666_304727_peg_3628, SEED_fig_6666666_304727_peg_2443, SEED_fig_6666666_304727_peg_3460, SEED_fig_6666666_304727_peg_1293, SEED_fig_6666666_304727_peg_3703, SEED_fig_6666666_304727_peg_4179, SEED_fig_6666666_304727_peg_3569, SEED_fig_6666666_304727_peg_4279, SEED_fig_6666666_304727_peg_3937, SEED_fig_6666666_304727_peg_1643, SEED_fig_6666666_304727_peg_3732, SEED_fig_6666666_304727_peg_482, SEED_fig_6666666_304727_peg_483

Subsystem: Glycerophospholipid metabolism